One subsystem of SRR9275538.asm1 (Gibbons-Lab/2021_microbiome_course_data), a genome-scale metabolic model of an organism or community that the file does not name: 3 reactions and 2 genes.
The model file names no subsystems; reactions are grouped by the subsystem or pathway that their identifiers have in BiGG, VMH, KEGG or MetaCyc, so a group may be only a fragment of its pathway.

- N-Acetyl-D-glucosamine 1-phosphate + UTP + H+ => Diphosphate + UDP-N-acetyl-D-glucosamine in the cytosol. UDP-N-acetylglucosamine diphosphorylase, encoded by k141_70_3.
- Phosphoenolpyruvate + UDP-N-acetyl-D-glucosamine => Phosphate + UDP-N-acetyl-3-O-(1-carboxyvinyl)-D-glucosamine in the cytosol. UDP-N-acetylglucosamine 1-carboxyvinyltransferase, encoded by k141_12_27.
- Undecaprenyl-diphospho-N-acetylmuramoyl-L-alanyl-gamma-D-glutamyl-L-lysyl-D-alanyl-D-alanine + UDP-N-acetyl-D-glucosamine <=> Undecaprenyl-diphospho-N-acetylmuramoyl-(N-acetylglucosamine)-L-alanyl-gamma-D-glutamyl-L-lysyl-D-alanyl-D-alanine + UDP + H+ in the cytosol. UDP-N-acetylglucosamine-N-acetylmuramyl-(pentapeptide)pyrophosphoryl-undecaprenol N-acetylglucosamine transferase, no gene assigned.

Subsystem: Cell Wall/Membrane/Envelope Metabolism